Generated by homology with MetaCyc database (JunGeng/Microbiota-D3): methylerythritol phosphate pathway I
Organism: Anaerobutyricum hallii DSM 3353
6 reactions and 9 genes.

- D-glyceraldehyde 3-phosphate + H+ + pyruvate → CO2 + 1-deoxy-D-xylulose 5-phosphate in the system. 1-deoxy-D-xylulose-5-phosphate synthase;1-deoxy-D-xylulose 5-phosphate synthase;1-deoxyxylulose-5-phosphate synthase (EC 2.2.1.7), encoded by KDJ91_RS02360 [WP_005343276.1] or dxs [WP_005343575.1] or KDJ91_RS00780 [WP_005349323.1] or WP_044923095.1.
- 2-C-methyl-D-erythritol 4-phosphate + NADP+ ⇌ 1-deoxy-D-xylulose 5-phosphate + NADPH + H+ in the system. 1-deoxy-D-xylulose 5-phosphate reductoisomerase;1-deoxy-D-ribulose 5-phosphate reductoisomerase (EC 1.1.1.267), encoded by dxr [WP_005346126.1].
- 2-C-methyl-D-erythritol 4-phosphate + CTP + H+ → 4-(cytidine 5'-diphospho)-2-C-methyl-D-erythritol + diphosphate in the system. 2-C-methyl-D-erythritol 4-phosphate cytidylyltransferase;4-diphosphocytidyl-2C-methyl-D-erythritol synthase (EC 2.7.7.60), encoded by ispD [WP_044922602.1].
- 4-(cytidine 5'-diphospho)-2-C-methyl-D-erythritol + ATP → 2-phospho-4-(cytidine 5'-diphospho)-2-C-methyl-D-erythritol + ADP + H+ in the system. 4-(cytidine 5'-diphospho)-2-C-methyl-D-erythritol kinase;4-diphosphocytidyl-2-C-methyl-D-erythritol kinase (EC 2.7.1.148), encoded by ispE [WP_005345108.1].
- 2-phospho-4-(cytidine 5'-diphospho)-2-C-methyl-D-erythritol → 2-C-methyl-D-erythritol-2,4-cyclodiphosphate + CMP in the system. 2-C-methyl-D-erythritol 2,4-cyclodiphosphate synthase;2C-methyl-D-erythritol 2,4-cyclodiphosphate synthase (EC 4.6.1.12), encoded by ispF [WP_044923402.1].
- 2-C-methyl-D-erythritol-2,4-cyclodiphosphate + Reduced-flavodoxins → (E)-4-hydroxy-3-methylbut-2-en-1-yl diphosphate + Oxidized-flavodoxins + H+ + H2O in the system. 1-hydroxy-2-methyl-2-(E)-butenyl 4-diphosphate synthase (EC 1.17.7.3), encoded by ispG [WP_005346132.1].